S89_minglc_871_04-11-2021 (andreas-wagner-uzh/community-assembly-2022): Xylene degradation
Organism: an organism or community that the file does not name
3 reactions.
The model file names no subsystems; reactions are grouped by the subsystem or pathway that their identifiers have in BiGG, VMH, KEGG or MetaCyc, so a group may be only a fragment of its pathway.

- 4-Hydroxy-2-oxohexanoate → Pyruvate + Propanal in the cytosol. 4-hydroxy-2-oxopentanoate aldolase(p-xylene), no gene assigned.
- O2 + 4-Methylcatechol → 2-Hydroxy-5-methyl-cis,cis-muconic semialdehyde in the cytosol. 4-Methylcatechol:oxygen 2,3-oxidoreductase(decyclizing), no gene assigned.
- H2O + 2-Hydroxy-5-methyl-cis,cis-muconic semialdehyde → for + 2-Hydroxy-cis-hex-2,4-dienoate in the cytosol. 2-Hydroxy-5-methyl-cis,cis-muconic-semialdehyde formylhydrolase, no gene assigned.